One subsystem of 2702.148 (emmamglass/bacterialvaginosis_interactions), a genome-scale metabolic model of Gardnerella vaginalis: 9 reactions and 7 genes.
The model file names no subsystems; reactions are grouped by the subsystem or pathway that their identifiers have in BiGG, VMH, KEGG or MetaCyc, so a group may be only a fragment of its pathway.
Identifiers like gva:HMPREF0424_1148 are KEGG genes, often of other species, which seem to stand in for this genome's matching genes.

1. Phosphoglucosamine Mutase, EC 5.4.2.10
   D-Glucosamine phosphate ⇌ D-Glucosamine1-phosphate  (cytosol)
   Genes: gva:HMPREF0424_1148

2. Glucosamine-1-Phosphate N-Acetyltransferase, EC 2.3.1.157
   Acetyl-CoA + D-Glucosamine1-phosphate → CoA + H+ + N-Acetyl-D-glucosamine1-phosphate  (cytosol)
   Genes: gva:HMPREF0424_1013

3. Udp-N-Acetylglucosamine Diphosphorylase, EC 2.7.7.23
   N-Acetyl-D-glucosamine1-phosphate + UTP ⇌ PPi + UDP-N-acetylglucosamine  (cytosol)
   Genes: gva:HMPREF0424_1013

4. Phosphoenolpyruvate:Udp-N-Acetyl-D-Glucosamine 1-Carboxyvinyl-Transferase, EC 2.5.1.7
   UDP-N-acetylglucosamine + Phosphoenolpyruvate → UDP-N-acetylglucosamine enolpyruvate + Phosphate  (cytosol)
   Genes: gva:HMPREF0424_0206 or bcv:Bcav_3260

5. UDP-N-acetylmuramate:NADP+ oxidoreductase, EC 1.1.1.158, 1.3.1.98
   NADP + UDP-MurNAc ⇌ UDP-N-acetylglucosamine enolpyruvate + NADPH + H+  (cytosol)
   Genes: gva:HMPREF0424_0240

6. UDP-N-acetylmuramate:NADP+ oxidoreductase, EC 1.1.1.158, 1.3.1.98
   UDP-MurNAc + NAD ⇌ NADH + H+ + UDP-N-acetylglucosamine enolpyruvate  (cytosol)
   Genes: gva:HMPREF0424_0240

7. UDP-N-acetyl-D-glucosamine 2-epimerase, EC 5.1.3.14
   UDP-N-acetylglucosamine ⇌ UDP-N-acetyl-D-mannosamine  (cytosol)

8. Glucosamine-Phosphate N-Acetyltransferase, EC 2.3.1.4
   Acetyl-CoA + D-Glucosamine phosphate → N-Acetyl-D-glucosamine 6-phosphate + CoA + H+  (cytosol)
   Genes: taa:NMY3_00921

9. chitobiose N-acetylglucosaminohydrolase, EC 3.2.1.52
   Chitobiose + H2O ⇌ 2 N-Acetyl-beta-D-glucosamine  (cytosol)
   Genes: vig:BKP57_05100

Genes: gva:HMPREF0424_1148, taa:NMY3_00921, vig:BKP57_05100, gva:HMPREF0424_0240, gva:HMPREF0424_1013, gva:HMPREF0424_0206, bcv:Bcav_3260

Subsystem: Amino sugar and nucleotide sugar metabolism